One subsystem of Path2Models BMID000000140321, a genome-scale metabolic model of Marinithermus hydrothermalis (strain DSM 14884 / JCM 11576 / T1): 3 reactions and 5 genes.
The model assigns no subsystems; reactions are grouped by the KEGG pathway of their KEGG reaction, so a group may be only a fragment of its pathway. Arrows are two-way because the pipeline did not curate directions.

- H(+) + glycolate + Cl(-) <-> chloroacetate + H2O in the intracellular. Chloroacetic acid halidohydrolase (EC 3.8.1.10, 3.8.1.2, 3.8.1.3, 3.8.1.9), encoded by Marky_0881 or MetaCyc_GHEE_2060_MONOMER or MetaCyc_GHEE_909_MONOMER.
- H(+) + 5-Chloro-2-hydroxymuconic semialdehyde <-> 4-chlorocatechol + dioxygen in the intracellular. R05406 (EC 1.13.11.2), encoded by Marky_1266.
- H(+) + NADH(2-) + benzene + dioxygen <-> cis-1,2-dihydrobenzene-1,2-diol + NAD(+) in the intracellular. benzene,NADH:oxygene 1,2-oxidoreductase (EC 1.14.12.3), encoded by Marky_1898.

Genes: Marky_0881, MetaCyc_GHEE_2060_MONOMER, MetaCyc_GHEE_909_MONOMER, Marky_1898, Marky_1266

Subsystem: Chlorocyclohexane and chlorobenzene degradation